One subsystem of AGORA2 Escherichia coli 96 154, a genome-scale metabolic model of Escherichia coli 96 154, version 2.01: 23 reactions and 20 genes.

reaction | equation | compartment | EC | gene rule | PMID
S-Adenosyl-L-methionine:zymosterol C-methyltransferase | S-Adenosyl-L-methionine + zymosterol ⇌ S-Adenosyl-L-homocysteine + Fecosterol + H+ | cytosol | - | WP_000816227.1 or EC96154_RS15675 | -
S-Adenosyl-L-methionine: Cycloartenol Methyltransferase | S-Adenosyl-L-methionine + Cycloartenol ⇌ 24-Methylenecycloartanol + S-Adenosyl-L-homocysteine + H+ | cytosol | - | WP_000816227.1 or EC96154_RS15675 | -
S-Adenosyl-L-methionine:cytochrome-c-L-lysine N6-methyltransferase | Protein N6,N6-dimethyl-L-lysine + S-Adenosyl-L-methionine ⇌ Protein N6,N6,N6-trimethyl-L-lysine + S-Adenosyl-L-homocysteine | cytosol | - | EC96154_RS18390 | -
S-Adenosyl-L-methionine:calmodulin-L-lysine N6-methyltransferase | S-Adenosyl-L-methionine + Calmodulin L-lysine ⇌ S-Adenosyl-L-homocysteine + Calmodulin N6-methyl-L-lysine + H+ | cytosol | - | EC96154_RS18390 | -
S-adenosyl-L-methionine:16-methoxy-2,3-dihydro-3-hydroxytabersonine N-methyltransferase | 16-Methoxy-2,3-dihydro-3-hydroxytabersonine + S-Adenosyl-L-methionine ⇌ S-Adenosyl-L-homocysteine + Deacetoxyvindoline + H+ | cytosol | - | WP_000805455.1 or EC96154_RS06925 | -
S-Adenosyl-L-methionine:5,7,4-trihydroxyflavone 4-O-methyltransferase | S-Adenosyl-L-methionine + Apigenin ⇌ Acacetin + S-Adenosyl-L-homocysteine + H+ | cytosol | - | WP_000098911.1 or EC96154_RS21135 | -
hydroxycinnamoyl-CoA:anthocyanidin 3,5-diglucoside 5-O-glucoside-6-O-hydroxycinnamoyltransferase | Caffeoyl-CoA + Pelargonidin 3,5-di-beta-D-glucoside ⇌ CoA + H+ + Pelargonidin 3-glucoside 5-caffeoylglucoside | cytosol | - | EC96154_RS11135 | -
hydroxycinnamoyl-CoA:anthocyanidin 3,5-diglucoside 5-O-glucoside-6-O-hydroxycinnamoyltransferase | Caffeoyl-CoA + Delphinidin 3,5-diglucoside ⇌ CoA + Delphinidin 3-glucoside 5-caffoyl-glucoside + H+ | cytosol | - | EC96154_RS11135 | -
hydroxycinnamoyl-CoA:anthocyanidin 3,5-diglucoside 5-O-glucoside-6-O-hydroxycinnamoyltransferase | 4-coumaroyl-CoA(4-) + Pelargonidin 3,5-di-beta-D-glucoside ⇌ Pelargonidin 3-O-beta-D-glucoside 5-O-(6-coumaroyl-beta-D-glucoside) + CoA | cytosol | - | EC96154_RS11135 | -
hydroxycinnamoyl-CoA:anthocyanidin 3,5-diglucoside 5-O-glucoside-6-O-hydroxycinnamoyltransferase | 4-coumaroyl-CoA(4-) + Delphinidin 3,5-diglucoside ⇌ Delphinidin 3-O-beta-D-glucoside 5-O-(6-coumaroyl-beta-D-glucoside) + CoA | cytosol | - | EC96154_RS11135 | -
hydroxycinnamoyl-CoA:anthocyanidin 3,5-diglucoside 5-O-glucoside-6-O-hydroxycinnamoyltransferase | Caffeoyl-CoA + Cyanin ⇌ Cyanidin 3-glucoside 5-caffeoylglucoside + CoA + H+ | cytosol | - | EC96154_RS11135 | -
hydroxycinnamoyl-CoA:anthocyanidin 3,5-diglucoside 5-O-glucoside-6-O-hydroxycinnamoyltransferase | 4-coumaroyl-CoA(4-) + Cyanin ⇌ Cyanidin 3-O-beta-D-glucoside 5-O-(6-coumaroyl-beta-D-glucoside) + CoA | cytosol | - | EC96154_RS11135 | -
Kievitone-hydrate hydro-lyase | Kievitone hydrate ⇌ H2O + Kievitone | cytosol | - | EC96154_RS22685 | -
4-Methylumbelliferyl-acetate acylhydrolase | 4-Methylumbelliferyl acetate + H2O ⇌ Acetate + H+ + Hymecromone | cytosol | - | WP_000801832.1 or EC96154_RS05295 | -
Malonyl-CoA:anthranilate N-malonyltransferase | anthranilate + Malonyl-CoA ⇌ CoA + N-Malonylanthranilate | cytosol | - | EC96154_RS06780 or WP_001186650.1 | -
(R)-mandelate:NAD+ 2-oxidoreductase | NAD+ + (R)-Mandelate ⇌ Benzoylformate + H+ + NADH | cytosol | - | WP_000799956.1 or EC96154_RS12680 or WP_001289165.1 | -
quercetin:oxygen 2,3-oxidoreductase (decyclizing) | O2 + Quercetin ⇌ 2-Protocatechoylphloroglucinolcarboxylate + carbon monoxide | cytosol | - | WP_000639811.1 | -
(R)-(+)-Citronellal:NAD+ Oxidoreductase | H2O + NAD+ + (R)-(+)-Citronellal ⇌ Citronellate + 2 H+ + NADH | cytosol | - | EC96154_RS12680 or WP_001289165.1 or WP_000799956.1 | -
(S)-(-)-Citronellal:NAD+ Oxidoreductase | H2O + NAD+ + (S)-3,7-Dimethyloct-6-enal ⇌ Citronellate + 2 H+ + NADH | cytosol | - | EC96154_RS12680 or WP_001289165.1 or WP_000799956.1 | -
thiomorpholine-3-carboxylate:NADP+ 5,6-oxidoreductase | NADP+ + Thiomorpholine 3-carboxylate ⇌ 3,4-Dehydrothiomorpholine-3-carboxylate + H+ + NADPH | cytosol | - | EC96154_RS02695 | -
thiomorpholine-3-carboxylate:NAD+ 5,6-oxidoreductase | NAD+ + Thiomorpholine 3-carboxylate ⇌ 3,4-Dehydrothiomorpholine-3-carboxylate + H+ + NADH | cytosol | - | EC96154_RS02695 | -
violaxanthin-neoxanthin isomerase (epoxide-opening) | Violaxanthin ⇌ Neoxanthin | cytosol | - | EC96154_RS03840 or EC96154_RS07595 | -
violaxanthin-neoxanthin isomerase (epoxide-opening) | 9-cis-Neoxanthin ⇌ 9-cis-Violaxanthin | cytosol | - | EC96154_RS03840 or EC96154_RS07595 | -

Subsystem: Flavonoid, isoflavonoid, and polyphenol metabolism